Glycine, serine, alanine, and threonine metabolism in Oscillibacter ruminantium GH1
Subsystem of EMBL GEMs Oscillibacter ruminantium GH1, a genome-scale metabolic model of Oscillibacter ruminantium GH1. It holds 3 reactions and 3 genes.
The model file names no subsystems; reactions are grouped by the subsystem or pathway that their identifiers have in BiGG, VMH, KEGG or MetaCyc, so a group may be only a fragment of its pathway.

1. HSDx, EC 1.1.1.3
   L-Homoserine + NAD+ ⇌ L-Aspartate 4-semialdehyde + H+ + NADH  (cytosol)
   Genes: WP_040661761.1

2. L-allo-Threonine Aldolase, EC 4.1.2.5
   L-Allo-threonine → Acetaldehyde + Glycine  (cytosol)
   Genes: WP_040659633.1

3. Threonine aldolase, EC 4.1.2.5
   L-Threonine → Acetaldehyde + Glycine  (cytosol)
   Genes: WP_040659633.1 or WP_040661605.1

Genes: WP_040661761.1, WP_040659633.1, WP_040661605.1